Pathway: O-Antigen nucleotide sugar biosynthesis - Escherichia coli LY180
KEGG pathway ecol00541
Organism: Escherichia coli LY180 (Prokaryotes > Bacteria > Enterobacteria > Escherichia)
Genes are placed on KEGG's reference pathway by orthology. The organism may not use every step.
Class: Metabolism > Glycan biosynthesis and metabolism

Und-P-alpha-L-Ara4N biosynthesis, UDP-Glc => UDP-L-Ara4FN => Und-P-alpha-L-Ara4N (module M00761, complete in this genome):
1) UDP-glucose => UDP-glucuronate. UDP-glucose + H2O + 2 NAD+ <=> UDP-glucuronate + 2 NADH + 2 H+ (R00286, EC 1.1.1.22). Catalysed by UDPglucose 6-dehydrogenase: LY180_10435.
2) UDP-glucuronate => UDP-L-Ara4O. UDP-glucuronate + NAD+ <=> UDP-L-Ara4O + CO2 + NADH + H+ (R07658, EC 1.1.1.305). Catalysed by UDP-4-amino-4-deoxy-L-arabinose formyltransferase / UDP-glucuronic acid dehydrogenase (UDP-4-keto-hexauronic acid decarboxylating): LY180_11710.
3) UDP-L-Ara4O => UDP-L-Ara4N. UDP-L-Ara4O + L-Glutamate <=> UDP-L-Ara4N + 2-Oxoglutarate (R07659, EC 2.6.1.87). Catalysed by UDP-4-amino-4-deoxy-L-arabinose-oxoglutarate aminotransferase: LY180_11700.
4) UDP-L-Ara4N => UDP-L-Ara4FN. 10-Formyltetrahydrofolate + UDP-L-Ara4N <=> Tetrahydrofolate + UDP-L-Ara4FN (R07660, EC 2.1.2.13). Catalysed by UDP-4-amino-4-deoxy-L-arabinose formyltransferase / UDP-glucuronic acid dehydrogenase (UDP-4-keto-hexauronic acid decarboxylating): LY180_11710.
5) UDP-L-Ara4FN => Undecaprenyl phosphate alpha-L-Ara4FN. UDP-L-Ara4FN + di-trans,poly-cis-Undecaprenyl phosphate <=> Undecaprenyl phosphate alpha-L-Ara4FN + UDP (R07661, EC 2.4.2.53). Catalysed by undecaprenyl-phosphate 4-deoxy-4-formamido-L-arabinose transferase: LY180_11705.
6) Undecaprenyl phosphate alpha-L-Ara4FN => Undecaprenyl phosphate alpha-L-Ara4N. Undecaprenyl phosphate alpha-L-Ara4FN + H2O <=> Undecaprenyl phosphate alpha-L-Ara4N + Formate (R07662, EC 3.5.1.-). Catalysed by undecaprenyl phosphate-alpha-L-ara4FN deformylase: LY180_11715.

ADP-LDmanHep biosynthesis, sedoheptulose-7P => ADP-LDmanHep (module M00064, complete in this genome):
1) Sedoheptulose 7-phosphate <=> D-glycero-beta-D-manno-Heptose 7-phosphate (R05645, EC 5.3.1.28). Catalysed by D-sedoheptulose 7-phosphate isomerase: gmhA (LY180_01205).
2) D-glycero-beta-D-manno-Heptose 7-phosphate => D-glycero-beta-D-manno-Heptose 1,7-bisphosphate. ATP + D-glycero-beta-D-manno-Heptose 7-phosphate <=> ADP + D-glycero-beta-D-manno-Heptose 1,7-bisphosphate (R05646, EC 2.7.1.167). Catalysed by D-beta-D-heptose 7-phosphate kinase / D-beta-D-heptose 1-phosphate adenosyltransferase: LY180_15755.
3) D-glycero-beta-D-manno-Heptose 1,7-bisphosphate => D-glycero-beta-D-manno-Heptose 1-phosphate. D-glycero-beta-D-manno-Heptose 1,7-bisphosphate + H2O <=> D-glycero-beta-D-manno-Heptose 1-phosphate + Orthophosphate (R05647, EC 3.1.3.82). Catalysed by D-glycero-D-manno-heptose 1,7-bisphosphate phosphatase: LY180_00975.
4) D-glycero-beta-D-manno-Heptose 1-phosphate => ADP-D-glycero-beta-D-manno-heptose. ATP + D-glycero-beta-D-manno-Heptose 1-phosphate <=> Diphosphate + ADP-D-glycero-beta-D-manno-heptose (R05644, EC 2.7.7.70). Catalysed by D-beta-D-heptose 7-phosphate kinase / D-beta-D-heptose 1-phosphate adenosyltransferase: LY180_15755.
5) ADP-D-glycero-beta-D-manno-heptose <=> ADP-L-glycero-beta-D-manno-heptose (R05176, EC 5.1.3.20). Catalysed by ADP-L-glycero-D-manno-heptose 6-epimerase: rfaD (LY180_18650).

CMP-KDO biosynthesis, ribulose-5P => CMP-KDO (module M00063, complete in this genome):
1) D-Ribulose 5-phosphate <=> D-Arabinose 5-phosphate. D-Arabinose 5-phosphate <=> D-Ribulose 5-phosphate (R01530, EC 5.3.1.13). Catalysed by arabinose-5-phosphate isomerase: LY180_16510.
2) D-Arabinose 5-phosphate => 3-Deoxy-D-manno-octulosonate 8-phosphate. 3-Deoxy-D-manno-octulosonate 8-phosphate + Orthophosphate <=> Phosphoenolpyruvate + D-Arabinose 5-phosphate + H2O (R03254, EC 2.5.1.55). Catalysed by 2-dehydro-3-deoxyphosphooctonate aldolase (KDO 8-P synthase): LY180_06170.
3) 3-Deoxy-D-manno-octulosonate 8-phosphate => 3-Deoxy-D-manno-octulosonate. 3-Deoxy-D-manno-octulosonate 8-phosphate + H2O <=> 3-Deoxy-D-manno-octulosonate + Orthophosphate (R03350, EC 3.1.3.45). Catalysed by 3-deoxy-D-manno-octulosonate 8-phosphate phosphatase (KDO 8-P phosphatase): LY180_16515.
4) 3-Deoxy-D-manno-octulosonate => CMP-3-deoxy-D-manno-octulosonate. CTP + 3-Deoxy-D-manno-octulosonate <=> Diphosphate + CMP-3-deoxy-D-manno-octulosonate (R03351, EC 2.7.7.38). Catalysed by 3-deoxy-manno-octulosonate cytidylyltransferase (CMP-KDO synthetase): LY180_04820.

dTDP-D-Fuc4NAc biosynthesis, Glc-1P => dTDP-D-Fuc4NAc (module M01025, complete in this genome):
1) D-Glucose 1-phosphate => dTDP-glucose. dTTP + D-Glucose 1-phosphate <=> Diphosphate + dTDP-glucose (R02328, EC 2.7.7.24). Catalysed by glucose-1-phosphate thymidylyltransferase: LY180_19620.
2) dTDP-glucose => dTDP-4-oxo-6-deoxy-D-glucose. dTDP-glucose <=> dTDP-4-oxo-6-deoxy-D-glucose + H2O (R06513, EC 4.2.1.46). Catalysed by dTDP-glucose 4,6-dehydratase: LY180_19615.
3) dTDP-4-oxo-6-deoxy-D-glucose => dTDP-4-amino-4,6-dideoxy-D-galactose. dTDP-4-amino-4,6-dideoxy-D-galactose + 2-Oxoglutarate <=> dTDP-4-oxo-6-deoxy-D-glucose + L-Glutamate (R04438, EC 2.6.1.59). Catalysed by dTDP-4-amino-4,6-dideoxygalactose transaminase: LY180_19630.
4) dTDP-4-amino-4,6-dideoxy-D-galactose => dTDP-4-acetamido-4,6-dideoxy-alpha-D-galactose. Acetyl-CoA + dTDP-4-amino-4,6-dideoxy-D-galactose <=> CoA + dTDP-4-acetamido-4,6-dideoxy-alpha-D-galactose (R10142, EC 2.3.1.210). Catalysed by dTDP-4-amino-4,6-dideoxy-D-galactose acyltransferase: LY180_19625.

GDP-L-Fuc biosynthesis, GDP-Man => GDP-L-Fuc (module M01016, complete in this genome):
1) GDP-mannose => GDP-4-dehydro-6-deoxy-D-mannose. GDP-mannose <=> GDP-4-dehydro-6-deoxy-D-mannose + H2O (R00888, EC 4.2.1.47). Catalysed by GDPmannose 4,6-dehydratase: LY180_10550.
2) GDP-4-dehydro-6-deoxy-D-mannose => GDP-L-fucose. GDP-L-fucose + NADP+ <=> GDP-4-dehydro-6-deoxy-D-mannose + NADPH + H+ (R05692, EC 1.1.1.271). Catalysed by GDP-L-fucose synthase: LY180_10545.

UDP-ManNAcA biosynthesis, UDP-GlcNAc => UDP-ManNAcA (module M01014, complete in this genome):
1) UDP-N-acetyl-alpha-D-glucosamine <=> UDP-N-acetyl-D-mannosamine (R00420, EC 5.1.3.14). Catalysed by UDP-N-acetylglucosamine 2-epimerase (non-hydrolysing): LY180_19605.
2) UDP-N-acetyl-D-mannosamine => UDP-N-acetyl-D-mannosaminouronate. UDP-N-acetyl-D-mannosamine + 2 NAD+ + H2O <=> UDP-N-acetyl-D-mannosaminouronate + 2 NADH + 2 H+ (R03317, EC 1.1.1.336). Catalysed by UDP-N-acetyl-D-mannosaminuronic acid dehydrogenase: wecC (LY180_19610).

GDP-DDmanHep biosynthesis, sedoheptulose-7P => GDP-DDmanHep (module M01028, partly present):
1) Sedoheptulose 7-phosphate <=> D-glycero-alpha-D-manno-Heptose 7-phosphate (R09769, EC 5.3.1.28). Catalysed by D-sedoheptulose 7-phosphate isomerase: gmhA.
2) D-glycero-alpha-D-manno-Heptose 7-phosphate => D-glycero-alpha-D-manno-Heptose 1,7-bisphosphate. Reaction R09770. No gene is listed for this step.
3) D-glycero-alpha-D-manno-Heptose 1,7-bisphosphate => D-glycero-alpha-D-manno-Heptose 1-phosphate. D-glycero-alpha-D-manno-Heptose 1,7-bisphosphate + H2O <=> D-glycero-alpha-D-manno-Heptose 1-phosphate + Orthophosphate (R09771, EC 3.1.3.83). Catalysed by D-glycero-D-manno-heptose 1,7-bisphosphate phosphatase: LY180_00975.
4) D-glycero-alpha-D-manno-Heptose 1-phosphate => GDP-D-glycero-alpha-D-manno-heptose. Reaction R09772. No gene is listed for this step.

Further reactions:
N-Acetyl-D-mannosamine => N-Acetyl-D-mannosamine 6-phosphate. ATP + N-Acetyl-D-mannosamine <=> ADP + N-Acetyl-D-mannosamine 6-phosphate (R02705, EC 2.7.1.60). Catalysed by N-acylmannosamine kinase: LY180_16610.
D-Mannose 1-phosphate <=> GDP-mannose. GTP + D-Mannose 1-phosphate <=> Diphosphate + GDP-mannose (R00885, EC 2.7.7.13). Catalysed by mannose-1-phosphate guanylyltransferase: cpsB (LY180_10450), cpsB (LY180_10530).
N-Acetylneuraminate => N-Acetyl-D-mannosamine. N-Acetylneuraminate <=> N-Acetyl-D-mannosamine + Pyruvate (R01811, EC 4.1.3.3). Catalysed by N-acetylneuraminate lyase: LY180_16625.
D-Glucose 1-phosphate <=> UDP-glucose. UTP + D-Glucose 1-phosphate <=> Diphosphate + UDP-glucose (R00289, EC 2.7.7.9). Catalysed by UTP--glucose-1-phosphate uridylyltransferase: LY180_06285, LY180_10490.
N-Acetyl-alpha-D-glucosamine 1-phosphate => UDP-N-acetyl-alpha-D-glucosamine. UTP + N-Acetyl-alpha-D-glucosamine 1-phosphate <=> Diphosphate + UDP-N-acetyl-alpha-D-glucosamine (R00416, EC 2.7.7.23). Catalysed by bifunctional UDP-N-acetylglucosamine pyrophosphorylase / glucosamine-1-phosphate N-acetyltransferase: glmU (LY180_19340).

Modules complete in this genome:
CMP-KDO biosynthesis, ribulose-5P => CMP-KDO (M00063)
ADP-LDmanHep biosynthesis, sedoheptulose-7P => ADP-LDmanHep (M00064)
Und-P-alpha-L-Ara4N biosynthesis, UDP-Glc => UDP-L-Ara4FN => Und-P-alpha-L-Ara4N (M00761)
GDP-L-Fuc biosynthesis, GDP-Man => GDP-L-Fuc (M01016)
UDP-ManNAcA biosynthesis, UDP-GlcNAc => UDP-ManNAcA (M01014)
dTDP-D-Fuc4NAc biosynthesis, Glc-1P => dTDP-D-Fuc4NAc (M01025)
